Path2Models BMID000000140298: Tyrosine metabolism
Organism: Bartonella tribocorum (strain CIP 105476 / IBS 506)
15 reactions and 8 genes.
The model assigns no subsystems; reactions are grouped by the KEGG pathway of their KEGG reaction, so a group may be only a fragment of its pathway. Arrows are two-way because the pipeline did not curate directions.

1. L-tyrosine:2-oxoglutarate aminotransferase, EC 2.6.1.1, 2.6.1.5, 2.6.1.57, 2.6.1.9
   2-oxoglutarate + L-tyrosine zwitterion <=> 3-(4-hydroxyphenyl)pyruvate + L-glutamate  (intracellular)
   Genes: Btr_0754

2. L-Tyrosine:oxygen oxidoreductase (deaminating), EC 1.4.3.2
   H(+) + H2O + dioxygen + L-tyrosine zwitterion <=> H(+) + NH4(+) + 3-(4-hydroxyphenyl)pyruvate + hydrogen peroxide  (intracellular)
   Genes: Btr_0754

3. L-tyrosine:pyruvate aminotransferase, EC 2.6.1.58
   pyruvate + L-tyrosine zwitterion <=> 3-(4-hydroxyphenyl)pyruvate + L-alanine zwitterion  (intracellular)
   Genes: Btr_0754

4. R04777, EC 2.3.1.-
   H(+) + CoA + p-Hydroxyphenylacetylglycine <=> glycine + 4-Hydroxyphenylacetyl-CoA  (intracellular)
   Genes: Btr_1577

5. R03943, EC 2.1.1.-
   H(+) + S-adenosyl-L-homocysteine + Hordenine <=> S-adenosyl-L-methionine + N-methyltyraminium  (intracellular)
   Genes: Btr_0631 or Btr_1180 or Btr_1636

6. Succinate-semialdehyde:NADP+ oxidoreductase, EC 1.2.1.16, 1.2.1.79
   2 H(+) + succinate(2-) + NADPH <=> 4-oxobutanoate + H2O + NADP(+)  (intracellular)
   Genes: MetaCyc_GJEK_515_MONOMER

7. 4-hydroxy-2-oxo-heptandioate succinate semialdehyde-lyase (pyruvate-forming), EC 4.1.2.-, 4.1.2.n4
   4-oxobutanoate + pyruvate <=> 4-hydroxy-2-ketopimelate  (intracellular)

8. R04895, EC 4.2.1.-
   2-oxohept-3-enedioate + H2O <=> 4-hydroxy-2-ketopimelate  (intracellular)

9. 3,4-dihydroxyphenylethyleneglycol:NAD+ oxidoreductase, EC 1.1.1.1
   3,4-dihydroxyphenylethyleneglycol + NAD(+) <=> H(+) + NADH(2-) + 3,4-dihydroxymandelaldehyde  (intracellular)
   Genes: Btr_1329 or MetaCyc_GJEK_1197_MONOMER

10. 3,4-Dihydroxymandelaldehyde:NAD+ oxidoreductase, EC 1.2.1.3, 1.2.1.5
   H(+) + H(+) + NADH(2-) + 3,4-dihydroxymandelate <=> 3,4-dihydroxymandelaldehyde + H2O + NAD(+)  (intracellular)
   Genes: MetaCyc_GJEK_515_MONOMER

11. 4-Hydroxyphenylethanol:NAD+ oxidoreductase, EC 1.1.1.1, 1.1.1.90
   H(+) + NADH(2-) + (4-hydroxyphenyl)acetaldehyde <=> 2-(4-hydroxyphenyl)ethanol + NAD(+)  (intracellular)
   Genes: MetaCyc_GJEK_1197_MONOMER

12. 3,4-Dihydroxyphenylacetaldehyde:NAD+ oxidoreductase, EC 1.2.1.29, 1.2.1.3, 1.2.1.5
   2 H(+) + NADH(2-) + (3,4-dihydroxyphenyl)acetate <=> 3,4-dihydroxyphenylacetaldehyde + H2O + NAD(+)  (intracellular)
   Genes: MetaCyc_GJEK_515_MONOMER

13. 3-Methoxy-4-hydroxyphenylglycolaldehyde:NAD+ oxidoreductase, EC 1.2.1.3, 1.2.1.5
   2 H(+) + NADH(2-) + vanillylmandelate <=> 3-methoxy-4-hydroxyphenylglycolaldehyde + H2O + NAD(+)  (intracellular)
   Genes: MetaCyc_GJEK_515_MONOMER

14. 5-carboxymethyl-2-hydroxymuconic-semialdehyde:NAD+ oxidoreductase, EC 1.1.1.312, 1.2.1.45, 1.2.1.60
   2 H(+) + NADH(2-) + (3E)-5-oxopent-3-ene-1,2,5-tricarboxylate <=> 5-Carboxymethyl-2-hydroxymuconic semialdehyde + H2O + NAD(+)  (intracellular)
   Genes: MetaCyc_GJEK_515_MONOMER

15. 3,4-Dihydroxyphenylacetate:oxygen 2,3-oxidoreductase (decyclizing), EC 1.13.11.15
   H(+) + 5-Carboxymethyl-2-hydroxymuconic semialdehyde <=> dioxygen + (3,4-dihydroxyphenyl)acetate  (intracellular)

Genes: Btr_1329, MetaCyc_GJEK_1197_MONOMER, Btr_0754, Btr_1577, Btr_0631, Btr_1180, Btr_1636, MetaCyc_GJEK_515_MONOMER